AGORA2 Streptococcus agalactiae GB00264: Thiamine metabolism
Organism: Streptococcus agalactiae GB00264
10 reactions and 18 genes.

reaction | equation | compartment | EC | gene rule | PMID
tRNA uracil 4-sulfurtransferase | Adenylyl-[ThiS protein] + S-sulfanylcysteine-[IscS protein] + NADPH ⇌ AMP + HS-[IscS protein] + NADP+ + Thiocarboxy-[ThiS protein] | cytosol | - | 1154913.3.1720_21.peg | -
thiazole phosphate synthesis | ATP + L-cysteine + 1-deoxy-D-xylulose 5-phosphate + L-tyrosine → 4-Hydroxy-benzyl alcohol + 4-Methyl-5-(2-phosphoethyl)-thiazole + L-alanine + AMP + CO2 + H2O + H+ + Diphosphate | cytosol | - | unknown gene and (SAG0322_RS116530 or WP_000639603.1 or WP_000173347.1 or WP_000638895.1 or WP_000863501.1) and unknown genes | -
thiamine-phosphate diphosphorylase | 2-Methyl-4-amino-5-hydroxymethylpyrimidine diphosphate + 4-Methyl-5-(2-phosphoethyl)-thiazole + H+ → Diphosphate + Thiamin monophosphate | cytosol | 2.5.1.3 | SAG0322_RS114965 | -
thiamine-phosphate kinase | ATP + Thiamin monophosphate → ADP + Thiamine diphosphate | cytosol | 2.7.4.16 | SAG0322_RS112815 or WP_000241520.1 | -
Thiamine-phosphate diphosphorylase | 2-Methyl-4-amino-5-hydroxymethylpyrimidine diphosphate + 4-Methyl-5-[2-(phosphonooxy)ethyl]-1,3-thiazole-2-carboxylate + 2 H+ ⇌ CO2 + Diphosphate + Thiamin monophosphate | cytosol | - | 1154913.3.1219_5.peg | -
Thiamin Pyrophosphokinase (Ec 2.7.6.2) | ATP + Thiamin → AMP + H+ + Thiamine diphosphate | cytosol | 2.7.6.2 | SAG0322_RS115830 | -
thiaminase | H2O + Thiamin → 4-Amino-5-hydroxymethyl-2-methylpyrimidine + 4-Methyl-5-(2-hydroxyethyl)-thiazole + H+ | cytosol | 3.5.99.2 | SAG0322_RS0110765 or (WP_001263956.1 or SAG0322_RS115160) | -
hydroxymethylpyrimidine kinase (ATP) | 4-Amino-5-hydroxymethyl-2-methylpyrimidine + ATP → 4-Amino-2-methyl-5-phosphomethylpyrimidine + ADP + H+ | cytosol | 2.7.1.49 | SAG0322_RS114975 | -
phosphomethylpyrimidine kinase | 4-Amino-2-methyl-5-phosphomethylpyrimidine + ATP → 2-Methyl-4-amino-5-hydroxymethylpyrimidine diphosphate + ADP | cytosol | 2.7.4.7 | 1154913.3.1217_18.peg | -
hydroxyethylthiazole kinase | 4-Methyl-5-(2-hydroxyethyl)-thiazole + ATP → 4-Methyl-5-(2-phosphoethyl)-thiazole + ADP + H+ | cytosol | 2.7.1.50 | SAG0322_RS114970 or WP_000280417.1 | -

Genes: SAG0322_RS114970, WP_000280417.1, SAG0322_RS114975, 1154913.3.1217_18.peg, 1154913.3.1720_21.peg, SAG0322_RS116530, WP_000639603.1, WP_000173347.1, WP_000638895.1, WP_000863501.1, SAG0322_RS115830, SAG0322_RS0110765, WP_001263956.1, SAG0322_RS115160, SAG0322_RS112815, WP_000241520.1, SAG0322_RS114965, 1154913.3.1219_5.peg